One subsystem of Path2Models BMID000000141048, a genome-scale metabolic model of Yersinia pestis (strain Z176003): 4 reactions and 4 genes.
The model assigns no subsystems; reactions are grouped by the KEGG pathway of their KEGG reaction, so a group may be only a fragment of its pathway. Arrows are two-way because the pipeline did not curate directions.

1. 3-methylcrotonyl-CoA:acetyl-CoA C-acyltransferase, EC 2.3.1.16
   CoA + 5-methyl-3-oxo-4-hexenoyl-CoA <=> acetyl-CoA(4-) + 3-methylbut-2-enoyl-CoA  (intracellular)
   Genes: YPZ3_2557 or YPZ3_3325

2. 7-methyl-3-oxo-6-octenoyl-CoA:acetyl-CoA C-acyltransferase, EC 2.3.1.-, 2.3.1.16
   CoA + 7-methyl-3-oxooct-6-enoyl-CoA OK <=> acetyl-CoA(4-) + 5-methylhex-4-enoyl-CoA  (intracellular)
   Genes: YPZ3_2557 or YPZ3_3325

3. 3-hydroxy-5-methylhex-4-enoyl-CoA:NAD+ oxidoreductase, EC 1.1.1.35
   H(+) + NADH(2-) + 5-methyl-3-oxo-4-hexenoyl-CoA <=> 3-hydroxy-5-methylhex-4-enoyl-CoA + NAD(+)  (intracellular)
   Genes: YPZ3_2556 or YPZ3_3324

4. 3-hydroxy-5-methylhex-4-enoyl-CoA hydro-lyase, EC 4.2.1.-, 4.2.1.17
   H2O + (2E)-5-methylhexa-2,4-dienoyl-CoA <=> 3-hydroxy-5-methylhex-4-enoyl-CoA  (intracellular)
   Genes: YPZ3_2556 or YPZ3_3324

Subsystem: Geraniol degradation